One subsystem of AGORA2 Prevotella oralis HGA0225, a genome-scale metabolic model of Prevotella oralis HGA0225, version 2.01: 3 reactions and 6 genes.
Reactions are grouped by the subsystem they have in other AGORA2 strains.

reaction | equation | compartment | EC | gene rule | PMID
Inositol-1, 4, 5-Trisphosphate 3-Kinase | ATP + 1D-myo-inositol 1,4,5-trisphosphate(6-) => ADP + H+ + 1D-myo-inositol 1,3,4,5-tetrakisphosphate(8-) | cytoplasm | - | WP_004370045.1 or HMPREF1475_RS02945 | -
myo-Inositol-hexakisphosphate 6-phosphohydrolase | H2O + myo-inositol hexakisphosphate(12-) <=> myo-inositol 1,3,4,5,6-pentakisphosphate(10-) + phosphate | cytoplasm | - | HMPREF1475_RS05960 or HMPREF1475_RS01620 or WP_004370366.1 | -
ATP:1-phosphatidyl-1D-myo-inositol-4-phosphate 5-phosphotransferase | ATP + 1-phosphatidyl-1D-myo-inositol 4-phosphate(3-) <=> ADP + H+ + phosphatidylinositol 4,5-bisphosphate | cytoplasm | - | WP_004369288.1 | -

Genes: WP_004370045.1, HMPREF1475_RS02945, HMPREF1475_RS05960, HMPREF1475_RS01620, WP_004370366.1, WP_004369288.1

Subsystem: Inositol phosphate metabolism